Pentose and glucuronate interconversions in an organism that the file does not name
Subsystem of Published model iVS941_fixed, a genome-scale metabolic model of an organism that the file does not name. It holds 2 reactions.
The model file names no subsystems; reactions are grouped by the subsystem or pathway that their identifiers have in BiGG, VMH, KEGG or MetaCyc, so a group may be only a fragment of its pathway.

1. UDPglucose 6-dehydrogenase (UDPGDr)
   H2O + 2 Nicotinamide adenine dinucleotide + UDPglucose <=> 3 H+ + 2 Nicotinamide adenine dinucleotide - reduced + UDP-D-glucuronate  (cytoplasm)

2. L-lyxose aldose-ketose-isomerase (R01906)
   L-Lyxulose <=> L-Lyxose  (cytoplasm)